Diacylglycerol O-acyltransferase 1 (gene DGAT1, UniProt O75907, HMDBP00243, locus 8q24.3); also called ACAT-related gene product 1, Diglyceride acyltransferase, Acyl-CoA retinol O-fatty-acyltransferase, ARAT, Retinol O-fatty-acyltransferase (part 93 of 114)

Organism: Homo sapiens

Associated metabolites
TG(18:0/18:3(6Z,9Z,12Z)/20:0); TG(18:0/18:3(6Z,9Z,12Z)/22:0); TG(18:0/18:3(6Z,9Z,12Z)/24:0); TG(18:0/18:3(6Z,9Z,12Z)/14:1(9Z)); TG(18:0/18:3(6Z,9Z,12Z)/16:1(9Z)); TG(18:0/18:3(6Z,9Z,12Z)/18:1(11Z)); TG(18:0/18:3(6Z,9Z,12Z)/18:1(9Z)); TG(18:0/18:3(6Z,9Z,12Z)/20:1(11Z)); TG(18:0/18:3(6Z,9Z,12Z)/20:3(5Z,8Z,11Z)); TG(18:0/18:3(6Z,9Z,12Z)/22:1(13Z)); TG(18:0/18:3(6Z,9Z,12Z)/24:1(15Z)); TG(18:0/18:3(6Z,9Z,12Z)/18:2(9Z,12Z)); TG(18:0/18:3(6Z,9Z,12Z)/18:3(6Z,9Z,12Z)); TG(18:0/18:3(6Z,9Z,12Z)/20:2n6); TG(18:0/18:3(6Z,9Z,12Z)/20:3n6); TG(18:0/18:3(6Z,9Z,12Z)/20:4(5Z,8Z,11Z,14Z)); TG(18:0/18:3(6Z,9Z,12Z)/22:2(13Z,16Z)); TG(18:0/18:3(6Z,9Z,12Z)/22:4(7Z,10Z,13Z,16Z)); TG(18:0/18:3(6Z,9Z,12Z)/22:5(4Z,7Z,10Z,13Z,16Z)); TG(18:0/18:3(6Z,9Z,12Z)/18:3(9Z,12Z,15Z)); TG(18:0/18:3(6Z,9Z,12Z)/18:4(6Z,9Z,12Z,15Z)); TG(18:0/18:3(6Z,9Z,12Z)/20:4(8Z,11Z,14Z,17Z)); TG(18:0/18:3(6Z,9Z,12Z)/20:5(5Z,8Z,11Z,14Z,17Z)); TG(18:0/18:3(6Z,9Z,12Z)/22:5(7Z,10Z,13Z,16Z,19Z)); TG(18:0/18:3(6Z,9Z,12Z)/22:6(4Z,7Z,10Z,13Z,16Z,19Z)); TG(18:0/18:3(6Z,9Z,12Z)/O-18:0); TG(18:0/20:2n6/18:0); TG(18:0/20:2n6/20:0); TG(18:0/20:2n6/22:0); TG(18:0/20:2n6/24:0); TG(18:0/20:2n6/14:1(9Z)); TG(18:0/20:2n6/16:1(9Z)); TG(18:0/20:2n6/18:1(11Z)); TG(18:0/20:2n6/18:1(9Z)); TG(18:0/20:2n6/20:1(11Z)); TG(18:0/20:2n6/20:3(5Z,8Z,11Z)); TG(18:0/20:2n6/22:1(13Z)); TG(18:0/20:2n6/24:1(15Z)); TG(18:0/20:2n6/18:2(9Z,12Z)); TG(18:0/20:2n6/18:3(6Z,9Z,12Z)); TG(18:0/20:2n6/20:2n6); TG(18:0/20:2n6/20:3n6); TG(18:0/20:2n6/20:4(5Z,8Z,11Z,14Z)); TG(18:0/20:2n6/22:2(13Z,16Z)); TG(18:0/20:2n6/22:4(7Z,10Z,13Z,16Z)); TG(18:0/20:2n6/22:5(4Z,7Z,10Z,13Z,16Z)); TG(18:0/20:2n6/18:3(9Z,12Z,15Z)); TG(18:0/20:2n6/18:4(6Z,9Z,12Z,15Z)); TG(18:0/20:2n6/20:4(8Z,11Z,14Z,17Z)); TG(18:0/20:2n6/20:5(5Z,8Z,11Z,14Z,17Z)); TG(18:0/20:2n6/22:5(7Z,10Z,13Z,16Z,19Z)); TG(18:0/20:2n6/22:6(4Z,7Z,10Z,13Z,16Z,19Z)); TG(18:0/20:2n6/O-18:0); TG(18:0/20:3n6/18:0); TG(18:0/20:3n6/20:0); TG(18:0/20:3n6/22:0); TG(18:0/20:3n6/24:0); TG(18:0/20:3n6/14:1(9Z)); TG(18:0/20:3n6/16:1(9Z)); TG(18:0/20:3n6/18:1(11Z)); TG(18:0/20:3n6/18:1(9Z)); TG(18:0/20:3n6/20:1(11Z)); TG(18:0/20:3n6/20:3(5Z,8Z,11Z)); TG(18:0/20:3n6/22:1(13Z)); TG(18:0/20:3n6/24:1(15Z)); TG(18:0/20:3n6/18:2(9Z,12Z)); TG(18:0/20:3n6/18:3(6Z,9Z,12Z)); TG(18:0/20:3n6/20:2n6); TG(18:0/20:3n6/20:3n6); TG(18:0/20:3n6/20:4(5Z,8Z,11Z,14Z)); TG(18:0/20:3n6/22:2(13Z,16Z)); TG(18:0/20:3n6/22:4(7Z,10Z,13Z,16Z)); TG(18:0/20:3n6/22:5(4Z,7Z,10Z,13Z,16Z)); TG(18:0/20:3n6/18:3(9Z,12Z,15Z)); TG(18:0/20:3n6/18:4(6Z,9Z,12Z,15Z)); TG(18:0/20:3n6/20:4(8Z,11Z,14Z,17Z)); TG(18:0/20:3n6/20:5(5Z,8Z,11Z,14Z,17Z)); TG(18:0/20:3n6/22:5(7Z,10Z,13Z,16Z,19Z)); TG(18:0/20:3n6/22:6(4Z,7Z,10Z,13Z,16Z,19Z)); TG(18:0/20:3n6/O-18:0); TG(18:0/20:4(5Z,8Z,11Z,14Z)/18:0); TG(18:0/20:4(5Z,8Z,11Z,14Z)/20:0); TG(18:0/20:4(5Z,8Z,11Z,14Z)/22:0); TG(18:0/20:4(5Z,8Z,11Z,14Z)/24:0); TG(18:0/20:4(5Z,8Z,11Z,14Z)/14:1(9Z)); TG(18:0/20:4(5Z,8Z,11Z,14Z)/16:1(9Z)); TG(18:0/20:4(5Z,8Z,11Z,14Z)/18:1(11Z)); TG(18:0/20:4(5Z,8Z,11Z,14Z)/18:1(9Z)); TG(18:0/20:4(5Z,8Z,11Z,14Z)/20:1(11Z)); TG(18:0/20:4(5Z,8Z,11Z,14Z)/20:3(5Z,8Z,11Z)); TG(18:0/20:4(5Z,8Z,11Z,14Z)/22:1(13Z)); TG(18:0/20:4(5Z,8Z,11Z,14Z)/24:1(15Z)); TG(18:0/20:4(5Z,8Z,11Z,14Z)/18:2(9Z,12Z)); TG(18:0/20:4(5Z,8Z,11Z,14Z)/18:3(6Z,9Z,12Z)); TG(18:0/20:4(5Z,8Z,11Z,14Z)/20:2n6); TG(18:0/20:4(5Z,8Z,11Z,14Z)/20:3n6); TG(18:0/20:4(5Z,8Z,11Z,14Z)/22:2(13Z,16Z)); TG(18:0/20:4(5Z,8Z,11Z,14Z)/22:4(7Z,10Z,13Z,16Z)); TG(18:0/20:4(5Z,8Z,11Z,14Z)/22:5(4Z,7Z,10Z,13Z,16Z)); TG(18:0/20:4(5Z,8Z,11Z,14Z)/18:3(9Z,12Z,15Z)); TG(18:0/20:4(5Z,8Z,11Z,14Z)/18:4(6Z,9Z,12Z,15Z)); TG(18:0/20:4(5Z,8Z,11Z,14Z)/20:4(8Z,11Z,14Z,17Z)); TG(18:0/20:4(5Z,8Z,11Z,14Z)/20:5(5Z,8Z,11Z,14Z,17Z)); TG(18:0/20:4(5Z,8Z,11Z,14Z)/22:5(7Z,10Z,13Z,16Z,19Z)); TG(18:0/20:4(5Z,8Z,11Z,14Z)/22:6(4Z,7Z,10Z,13Z,16Z,19Z)); TG(18:0/20:4(5Z,8Z,11Z,14Z)/O-18:0); TG(18:0/22:2(13Z,16Z)/18:0); TG(18:0/22:2(13Z,16Z)/20:0); TG(18:0/22:2(13Z,16Z)/22:0); TG(18:0/22:2(13Z,16Z)/24:0); TG(18:0/22:2(13Z,16Z)/14:1(9Z)); TG(18:0/22:2(13Z,16Z)/16:1(9Z)); TG(18:0/22:2(13Z,16Z)/18:1(11Z)); TG(18:0/22:2(13Z,16Z)/18:1(9Z)); TG(18:0/22:2(13Z,16Z)/20:1(11Z)); TG(18:0/22:2(13Z,16Z)/20:3(5Z,8Z,11Z)); TG(18:0/22:2(13Z,16Z)/22:1(13Z)); TG(18:0/22:2(13Z,16Z)/24:1(15Z)); TG(18:0/22:2(13Z,16Z)/18:2(9Z,12Z)); TG(18:0/22:2(13Z,16Z)/18:3(6Z,9Z,12Z)); TG(18:0/22:2(13Z,16Z)/20:2n6); TG(18:0/22:2(13Z,16Z)/20:3n6); TG(18:0/22:2(13Z,16Z)/20:4(5Z,8Z,11Z,14Z)); TG(18:0/22:2(13Z,16Z)/22:2(13Z,16Z)); TG(18:0/22:2(13Z,16Z)/22:4(7Z,10Z,13Z,16Z)); TG(18:0/22:2(13Z,16Z)/22:5(4Z,7Z,10Z,13Z,16Z)); TG(18:0/22:2(13Z,16Z)/18:3(9Z,12Z,15Z)); TG(18:0/22:2(13Z,16Z)/18:4(6Z,9Z,12Z,15Z)); TG(18:0/22:2(13Z,16Z)/20:4(8Z,11Z,14Z,17Z)); TG(18:0/22:2(13Z,16Z)/20:5(5Z,8Z,11Z,14Z,17Z)); TG(18:0/22:2(13Z,16Z)/22:5(7Z,10Z,13Z,16Z,19Z)); TG(18:0/22:2(13Z,16Z)/22:6(4Z,7Z,10Z,13Z,16Z,19Z)); TG(18:0/22:2(13Z,16Z)/O-18:0); TG(18:0/22:4(7Z,10Z,13Z,16Z)/18:0); TG(18:0/22:4(7Z,10Z,13Z,16Z)/20:0); TG(18:0/22:4(7Z,10Z,13Z,16Z)/22:0); TG(18:0/22:4(7Z,10Z,13Z,16Z)/24:0); TG(18:0/22:4(7Z,10Z,13Z,16Z)/14:1(9Z)); TG(18:0/22:4(7Z,10Z,13Z,16Z)/16:1(9Z)); TG(18:0/22:4(7Z,10Z,13Z,16Z)/18:1(11Z)); TG(18:0/22:4(7Z,10Z,13Z,16Z)/18:1(9Z)); TG(18:0/22:4(7Z,10Z,13Z,16Z)/20:1(11Z)); TG(18:0/22:4(7Z,10Z,13Z,16Z)/20:3(5Z,8Z,11Z)); TG(18:0/22:4(7Z,10Z,13Z,16Z)/22:1(13Z)); TG(18:0/22:4(7Z,10Z,13Z,16Z)/24:1(15Z)); TG(18:0/22:4(7Z,10Z,13Z,16Z)/18:2(9Z,12Z)); TG(18:0/22:4(7Z,10Z,13Z,16Z)/18:3(6Z,9Z,12Z)); TG(18:0/22:4(7Z,10Z,13Z,16Z)/20:2n6); TG(18:0/22:4(7Z,10Z,13Z,16Z)/20:3n6); TG(18:0/22:4(7Z,10Z,13Z,16Z)/20:4(5Z,8Z,11Z,14Z)); TG(18:0/22:4(7Z,10Z,13Z,16Z)/22:2(13Z,16Z)); TG(18:0/22:4(7Z,10Z,13Z,16Z)/22:4(7Z,10Z,13Z,16Z)); TG(18:0/22:4(7Z,10Z,13Z,16Z)/22:5(4Z,7Z,10Z,13Z,16Z)); TG(18:0/22:4(7Z,10Z,13Z,16Z)/18:3(9Z,12Z,15Z)); TG(18:0/22:4(7Z,10Z,13Z,16Z)/18:4(6Z,9Z,12Z,15Z)); TG(18:0/22:4(7Z,10Z,13Z,16Z)/20:4(8Z,11Z,14Z,17Z)); TG(18:0/22:4(7Z,10Z,13Z,16Z)/20:5(5Z,8Z,11Z,14Z,17Z)); TG(18:0/22:4(7Z,10Z,13Z,16Z)/22:5(7Z,10Z,13Z,16Z,19Z)); TG(18:0/22:4(7Z,10Z,13Z,16Z)/22:6(4Z,7Z,10Z,13Z,16Z,19Z)); TG(18:0/22:4(7Z,10Z,13Z,16Z)/O-18:0); TG(18:0/22:5(4Z,7Z,10Z,13Z,16Z)/18:0); TG(18:0/22:5(4Z,7Z,10Z,13Z,16Z)/20:0); TG(18:0/22:5(4Z,7Z,10Z,13Z,16Z)/22:0); TG(18:0/22:5(4Z,7Z,10Z,13Z,16Z)/24:0); TG(18:0/22:5(4Z,7Z,10Z,13Z,16Z)/14:1(9Z)); TG(18:0/22:5(4Z,7Z,10Z,13Z,16Z)/16:1(9Z)); TG(18:0/22:5(4Z,7Z,10Z,13Z,16Z)/18:1(11Z)); TG(18:0/22:5(4Z,7Z,10Z,13Z,16Z)/18:1(9Z)); TG(18:0/22:5(4Z,7Z,10Z,13Z,16Z)/20:1(11Z)); TG(18:0/22:5(4Z,7Z,10Z,13Z,16Z)/20:3(5Z,8Z,11Z)); TG(18:0/22:5(4Z,7Z,10Z,13Z,16Z)/22:1(13Z)); TG(18:0/22:5(4Z,7Z,10Z,13Z,16Z)/24:1(15Z)); TG(18:0/22:5(4Z,7Z,10Z,13Z,16Z)/18:2(9Z,12Z)); TG(18:0/22:5(4Z,7Z,10Z,13Z,16Z)/18:3(6Z,9Z,12Z)); TG(18:0/22:5(4Z,7Z,10Z,13Z,16Z)/20:2n6); TG(18:0/22:5(4Z,7Z,10Z,13Z,16Z)/20:3n6); TG(18:0/22:5(4Z,7Z,10Z,13Z,16Z)/20:4(5Z,8Z,11Z,14Z)); TG(18:0/22:5(4Z,7Z,10Z,13Z,16Z)/22:2(13Z,16Z)); TG(18:0/22:5(4Z,7Z,10Z,13Z,16Z)/22:4(7Z,10Z,13Z,16Z)); TG(18:0/22:5(4Z,7Z,10Z,13Z,16Z)/22:5(4Z,7Z,10Z,13Z,16Z)); TG(18:0/22:5(4Z,7Z,10Z,13Z,16Z)/18:3(9Z,12Z,15Z)); TG(18:0/22:5(4Z,7Z,10Z,13Z,16Z)/18:4(6Z,9Z,12Z,15Z)); TG(18:0/22:5(4Z,7Z,10Z,13Z,16Z)/20:4(8Z,11Z,14Z,17Z)); TG(18:0/22:5(4Z,7Z,10Z,13Z,16Z)/20:5(5Z,8Z,11Z,14Z,17Z)); TG(18:0/22:5(4Z,7Z,10Z,13Z,16Z)/22:5(7Z,10Z,13Z,16Z,19Z)); TG(18:0/22:5(4Z,7Z,10Z,13Z,16Z)/22:6(4Z,7Z,10Z,13Z,16Z,19Z)); TG(18:0/22:5(4Z,7Z,10Z,13Z,16Z)/O-18:0); TG(18:0/18:3(9Z,12Z,15Z)/18:0); TG(18:0/18:3(9Z,12Z,15Z)/20:0); TG(18:0/18:3(9Z,12Z,15Z)/22:0); TG(18:0/18:3(9Z,12Z,15Z)/24:0); TG(18:0/18:3(9Z,12Z,15Z)/14:1(9Z)); TG(18:0/18:3(9Z,12Z,15Z)/16:1(9Z)); TG(18:0/18:3(9Z,12Z,15Z)/18:1(11Z)); TG(18:0/18:3(9Z,12Z,15Z)/18:1(9Z)); TG(18:0/18:3(9Z,12Z,15Z)/20:1(11Z)); TG(18:0/18:3(9Z,12Z,15Z)/20:3(5Z,8Z,11Z)); TG(18:0/18:3(9Z,12Z,15Z)/22:1(13Z)); TG(18:0/18:3(9Z,12Z,15Z)/24:1(15Z)); TG(18:0/18:3(9Z,12Z,15Z)/18:2(9Z,12Z)); TG(18:0/18:3(9Z,12Z,15Z)/18:3(6Z,9Z,12Z)); TG(18:0/18:3(9Z,12Z,15Z)/20:2n6); TG(18:0/18:3(9Z,12Z,15Z)/20:3n6); TG(18:0/18:3(9Z,12Z,15Z)/20:4(5Z,8Z,11Z,14Z)); TG(18:0/18:3(9Z,12Z,15Z)/22:2(13Z,16Z)); TG(18:0/18:3(9Z,12Z,15Z)/22:4(7Z,10Z,13Z,16Z)); TG(18:0/18:3(9Z,12Z,15Z)/22:5(4Z,7Z,10Z,13Z,16Z)); TG(18:0/18:3(9Z,12Z,15Z)/18:3(9Z,12Z,15Z)); TG(18:0/18:3(9Z,12Z,15Z)/18:4(6Z,9Z,12Z,15Z)); TG(18:0/18:3(9Z,12Z,15Z)/20:4(8Z,11Z,14Z,17Z)); TG(18:0/18:3(9Z,12Z,15Z)/20:5(5Z,8Z,11Z,14Z,17Z)); TG(18:0/18:3(9Z,12Z,15Z)/22:5(7Z,10Z,13Z,16Z,19Z)); TG(18:0/18:3(9Z,12Z,15Z)/22:6(4Z,7Z,10Z,13Z,16Z,19Z)); TG(18:0/18:3(9Z,12Z,15Z)/O-18:0); TG(18:0/18:4(6Z,9Z,12Z,15Z)/18:0); TG(18:0/18:4(6Z,9Z,12Z,15Z)/20:0); TG(18:0/18:4(6Z,9Z,12Z,15Z)/22:0); TG(18:0/18:4(6Z,9Z,12Z,15Z)/24:0); TG(18:0/18:4(6Z,9Z,12Z,15Z)/14:1(9Z)); TG(18:0/18:4(6Z,9Z,12Z,15Z)/16:1(9Z)); TG(18:0/18:4(6Z,9Z,12Z,15Z)/18:1(11Z)); TG(18:0/18:4(6Z,9Z,12Z,15Z)/18:1(9Z)); TG(18:0/18:4(6Z,9Z,12Z,15Z)/20:1(11Z)); TG(18:0/18:4(6Z,9Z,12Z,15Z)/20:3(5Z,8Z,11Z)); TG(18:0/18:4(6Z,9Z,12Z,15Z)/22:1(13Z)); TG(18:0/18:4(6Z,9Z,12Z,15Z)/24:1(15Z)); TG(18:0/18:4(6Z,9Z,12Z,15Z)/18:2(9Z,12Z)); TG(18:0/18:4(6Z,9Z,12Z,15Z)/18:3(6Z,9Z,12Z)); TG(18:0/18:4(6Z,9Z,12Z,15Z)/20:2n6); TG(18:0/18:4(6Z,9Z,12Z,15Z)/20:3n6); TG(18:0/18:4(6Z,9Z,12Z,15Z)/20:4(5Z,8Z,11Z,14Z)); TG(18:0/18:4(6Z,9Z,12Z,15Z)/22:2(13Z,16Z)); TG(18:0/18:4(6Z,9Z,12Z,15Z)/22:4(7Z,10Z,13Z,16Z)); TG(18:0/18:4(6Z,9Z,12Z,15Z)/22:5(4Z,7Z,10Z,13Z,16Z)); TG(18:0/18:4(6Z,9Z,12Z,15Z)/18:3(9Z,12Z,15Z)); TG(18:0/18:4(6Z,9Z,12Z,15Z)/18:4(6Z,9Z,12Z,15Z)); TG(18:0/18:4(6Z,9Z,12Z,15Z)/20:4(8Z,11Z,14Z,17Z)); TG(18:0/18:4(6Z,9Z,12Z,15Z)/20:5(5Z,8Z,11Z,14Z,17Z)); TG(18:0/18:4(6Z,9Z,12Z,15Z)/22:5(7Z,10Z,13Z,16Z,19Z)); TG(18:0/18:4(6Z,9Z,12Z,15Z)/22:6(4Z,7Z,10Z,13Z,16Z,19Z)); TG(18:0/18:4(6Z,9Z,12Z,15Z)/O-18:0); TG(18:0/20:4(8Z,11Z,14Z,17Z)/18:0); TG(18:0/20:4(8Z,11Z,14Z,17Z)/20:0); TG(18:0/20:4(8Z,11Z,14Z,17Z)/22:0); TG(18:0/20:4(8Z,11Z,14Z,17Z)/24:0); TG(18:0/20:4(8Z,11Z,14Z,17Z)/14:1(9Z)); TG(18:0/20:4(8Z,11Z,14Z,17Z)/16:1(9Z)); TG(18:0/20:4(8Z,11Z,14Z,17Z)/18:1(11Z)); TG(18:0/20:4(8Z,11Z,14Z,17Z)/18:1(9Z)); TG(18:0/20:4(8Z,11Z,14Z,17Z)/20:1(11Z)); TG(18:0/20:4(8Z,11Z,14Z,17Z)/20:3(5Z,8Z,11Z)); TG(18:0/20:4(8Z,11Z,14Z,17Z)/22:1(13Z)); TG(18:0/20:4(8Z,11Z,14Z,17Z)/24:1(15Z)); TG(18:0/20:4(8Z,11Z,14Z,17Z)/18:2(9Z,12Z)); TG(18:0/20:4(8Z,11Z,14Z,17Z)/18:3(6Z,9Z,12Z)); TG(18:0/20:4(8Z,11Z,14Z,17Z)/20:2n6); TG(18:0/20:4(8Z,11Z,14Z,17Z)/20:3n6); TG(18:0/20:4(8Z,11Z,14Z,17Z)/20:4(5Z,8Z,11Z,14Z)); TG(18:0/20:4(8Z,11Z,14Z,17Z)/22:2(13Z,16Z)); TG(18:0/20:4(8Z,11Z,14Z,17Z)/22:4(7Z,10Z,13Z,16Z)); TG(18:0/20:4(8Z,11Z,14Z,17Z)/22:5(4Z,7Z,10Z,13Z,16Z)); TG(18:0/20:4(8Z,11Z,14Z,17Z)/18:3(9Z,12Z,15Z)); TG(18:0/20:4(8Z,11Z,14Z,17Z)/18:4(6Z,9Z,12Z,15Z)); TG(18:0/20:4(8Z,11Z,14Z,17Z)/20:4(8Z,11Z,14Z,17Z)); TG(18:0/20:4(8Z,11Z,14Z,17Z)/20:5(5Z,8Z,11Z,14Z,17Z)); TG(18:0/20:4(8Z,11Z,14Z,17Z)/22:5(7Z,10Z,13Z,16Z,19Z)); TG(18:0/20:4(8Z,11Z,14Z,17Z)/22:6(4Z,7Z,10Z,13Z,16Z,19Z)); TG(18:0/20:4(8Z,11Z,14Z,17Z)/O-18:0); TG(18:0/20:5(5Z,8Z,11Z,14Z,17Z)/18:0); TG(18:0/20:5(5Z,8Z,11Z,14Z,17Z)/20:0); TG(18:0/20:5(5Z,8Z,11Z,14Z,17Z)/22:0); TG(18:0/20:5(5Z,8Z,11Z,14Z,17Z)/24:0); TG(18:0/20:5(5Z,8Z,11Z,14Z,17Z)/14:1(9Z)); TG(18:0/20:5(5Z,8Z,11Z,14Z,17Z)/16:1(9Z)); TG(18:0/20:5(5Z,8Z,11Z,14Z,17Z)/18:1(11Z)); TG(18:0/20:5(5Z,8Z,11Z,14Z,17Z)/18:1(9Z)); TG(18:0/20:5(5Z,8Z,11Z,14Z,17Z)/20:1(11Z)); TG(18:0/20:5(5Z,8Z,11Z,14Z,17Z)/20:3(5Z,8Z,11Z)); TG(18:0/20:5(5Z,8Z,11Z,14Z,17Z)/22:1(13Z)); TG(18:0/20:5(5Z,8Z,11Z,14Z,17Z)/24:1(15Z)); TG(18:0/20:5(5Z,8Z,11Z,14Z,17Z)/18:2(9Z,12Z)); TG(18:0/20:5(5Z,8Z,11Z,14Z,17Z)/18:3(6Z,9Z,12Z)); TG(18:0/20:5(5Z,8Z,11Z,14Z,17Z)/20:2n6); TG(18:0/20:5(5Z,8Z,11Z,14Z,17Z)/20:3n6); TG(18:0/20:5(5Z,8Z,11Z,14Z,17Z)/20:4(5Z,8Z,11Z,14Z)); TG(18:0/20:5(5Z,8Z,11Z,14Z,17Z)/22:2(13Z,16Z)); TG(18:0/20:5(5Z,8Z,11Z,14Z,17Z)/22:4(7Z,10Z,13Z,16Z)); TG(18:0/20:5(5Z,8Z,11Z,14Z,17Z)/22:5(4Z,7Z,10Z,13Z,16Z)); TG(18:0/20:5(5Z,8Z,11Z,14Z,17Z)/18:3(9Z,12Z,15Z)); TG(18:0/20:5(5Z,8Z,11Z,14Z,17Z)/18:4(6Z,9Z,12Z,15Z)); TG(18:0/20:5(5Z,8Z,11Z,14Z,17Z)/20:4(8Z,11Z,14Z,17Z)); TG(18:0/20:5(5Z,8Z,11Z,14Z,17Z)/20:5(5Z,8Z,11Z,14Z,17Z)); TG(18:0/20:5(5Z,8Z,11Z,14Z,17Z)/22:5(7Z,10Z,13Z,16Z,19Z)); TG(18:0/20:5(5Z,8Z,11Z,14Z,17Z)/22:6(4Z,7Z,10Z,13Z,16Z,19Z)); TG(18:0/20:5(5Z,8Z,11Z,14Z,17Z)/O-18:0); TG(18:0/22:5(7Z,10Z,13Z,16Z,19Z)/18:0); TG(18:0/22:5(7Z,10Z,13Z,16Z,19Z)/20:0); TG(18:0/22:5(7Z,10Z,13Z,16Z,19Z)/22:0); TG(18:0/22:5(7Z,10Z,13Z,16Z,19Z)/24:0); TG(18:0/22:5(7Z,10Z,13Z,16Z,19Z)/14:1(9Z)); TG(18:0/22:5(7Z,10Z,13Z,16Z,19Z)/16:1(9Z)); TG(18:0/22:5(7Z,10Z,13Z,16Z,19Z)/18:1(11Z)); TG(18:0/22:5(7Z,10Z,13Z,16Z,19Z)/18:1(9Z)); TG(18:0/22:5(7Z,10Z,13Z,16Z,19Z)/20:1(11Z)); TG(18:0/22:5(7Z,10Z,13Z,16Z,19Z)/20:3(5Z,8Z,11Z)); TG(18:0/22:5(7Z,10Z,13Z,16Z,19Z)/22:1(13Z)); TG(18:0/22:5(7Z,10Z,13Z,16Z,19Z)/24:1(15Z)); TG(18:0/22:5(7Z,10Z,13Z,16Z,19Z)/18:2(9Z,12Z)); TG(18:0/22:5(7Z,10Z,13Z,16Z,19Z)/18:3(6Z,9Z,12Z)); TG(18:0/22:5(7Z,10Z,13Z,16Z,19Z)/20:2n6); TG(18:0/22:5(7Z,10Z,13Z,16Z,19Z)/20:3n6); TG(18:0/22:5(7Z,10Z,13Z,16Z,19Z)/20:4(5Z,8Z,11Z,14Z)); TG(18:0/22:5(7Z,10Z,13Z,16Z,19Z)/22:2(13Z,16Z)); TG(18:0/22:5(7Z,10Z,13Z,16Z,19Z)/22:4(7Z,10Z,13Z,16Z)); TG(18:0/22:5(7Z,10Z,13Z,16Z,19Z)/22:5(4Z,7Z,10Z,13Z,16Z)); TG(18:0/22:5(7Z,10Z,13Z,16Z,19Z)/18:3(9Z,12Z,15Z)); TG(18:0/22:5(7Z,10Z,13Z,16Z,19Z)/18:4(6Z,9Z,12Z,15Z)); TG(18:0/22:5(7Z,10Z,13Z,16Z,19Z)/20:4(8Z,11Z,14Z,17Z)); TG(18:0/22:5(7Z,10Z,13Z,16Z,19Z)/20:5(5Z,8Z,11Z,14Z,17Z)); TG(18:0/22:5(7Z,10Z,13Z,16Z,19Z)/22:5(7Z,10Z,13Z,16Z,19Z)); TG(18:0/22:5(7Z,10Z,13Z,16Z,19Z)/22:6(4Z,7Z,10Z,13Z,16Z,19Z)); TG(18:0/22:5(7Z,10Z,13Z,16Z,19Z)/O-18:0); TG(18:0/22:6(4Z,7Z,10Z,13Z,16Z,19Z)/18:0); TG(18:0/22:6(4Z,7Z,10Z,13Z,16Z,19Z)/20:0); TG(18:0/22:6(4Z,7Z,10Z,13Z,16Z,19Z)/22:0); TG(18:0/22:6(4Z,7Z,10Z,13Z,16Z,19Z)/24:0); TG(18:0/22:6(4Z,7Z,10Z,13Z,16Z,19Z)/14:1(9Z)); TG(18:0/22:6(4Z,7Z,10Z,13Z,16Z,19Z)/16:1(9Z)); TG(18:0/22:6(4Z,7Z,10Z,13Z,16Z,19Z)/18:1(11Z)); TG(18:0/22:6(4Z,7Z,10Z,13Z,16Z,19Z)/18:1(9Z)); TG(18:0/22:6(4Z,7Z,10Z,13Z,16Z,19Z)/20:1(11Z)); TG(18:0/22:6(4Z,7Z,10Z,13Z,16Z,19Z)/20:3(5Z,8Z,11Z)); TG(18:0/22:6(4Z,7Z,10Z,13Z,16Z,19Z)/22:1(13Z)); TG(18:0/22:6(4Z,7Z,10Z,13Z,16Z,19Z)/24:1(15Z)); TG(18:0/22:6(4Z,7Z,10Z,13Z,16Z,19Z)/18:2(9Z,12Z)); TG(18:0/22:6(4Z,7Z,10Z,13Z,16Z,19Z)/18:3(6Z,9Z,12Z)); TG(18:0/22:6(4Z,7Z,10Z,13Z,16Z,19Z)/20:2n6); TG(18:0/22:6(4Z,7Z,10Z,13Z,16Z,19Z)/20:3n6); TG(18:0/22:6(4Z,7Z,10Z,13Z,16Z,19Z)/20:4(5Z,8Z,11Z,14Z)); TG(18:0/22:6(4Z,7Z,10Z,13Z,16Z,19Z)/22:2(13Z,16Z)); TG(18:0/22:6(4Z,7Z,10Z,13Z,16Z,19Z)/22:4(7Z,10Z,13Z,16Z)); TG(18:0/22:6(4Z,7Z,10Z,13Z,16Z,19Z)/22:5(4Z,7Z,10Z,13Z,16Z)); TG(18:0/22:6(4Z,7Z,10Z,13Z,16Z,19Z)/18:3(9Z,12Z,15Z)); TG(18:0/22:6(4Z,7Z,10Z,13Z,16Z,19Z)/18:4(6Z,9Z,12Z,15Z)); TG(18:0/22:6(4Z,7Z,10Z,13Z,16Z,19Z)/20:4(8Z,11Z,14Z,17Z)); TG(18:0/22:6(4Z,7Z,10Z,13Z,16Z,19Z)/20:5(5Z,8Z,11Z,14Z,17Z)); TG(18:0/22:6(4Z,7Z,10Z,13Z,16Z,19Z)/22:5(7Z,10Z,13Z,16Z,19Z)); TG(18:0/22:6(4Z,7Z,10Z,13Z,16Z,19Z)/22:6(4Z,7Z,10Z,13Z,16Z,19Z)); TG(18:0/22:6(4Z,7Z,10Z,13Z,16Z,19Z)/O-18:0); TG(18:0/O-18:0/18:0); TG(18:0/O-18:0/20:0); TG(18:0/O-18:0/22:0); TG(18:0/O-18:0/24:0); TG(18:0/O-18:0/14:1(9Z)); TG(18:0/O-18:0/16:1(9Z)); TG(18:0/O-18:0/18:1(11Z)); TG(18:0/O-18:0/18:1(9Z)); TG(18:0/O-18:0/20:1(11Z)); TG(18:0/O-18:0/20:3(5Z,8Z,11Z)); TG(18:0/O-18:0/22:1(13Z)); TG(18:0/O-18:0/24:1(15Z)); TG(18:0/O-18:0/18:2(9Z,12Z)); TG(18:0/O-18:0/18:3(6Z,9Z,12Z)); TG(18:0/O-18:0/20:2n6); TG(18:0/O-18:0/20:3n6); TG(18:0/O-18:0/20:4(5Z,8Z,11Z,14Z)); TG(18:0/O-18:0/22:2(13Z,16Z)); TG(18:0/O-18:0/22:4(7Z,10Z,13Z,16Z)); TG(18:0/O-18:0/22:5(4Z,7Z,10Z,13Z,16Z)); TG(18:0/O-18:0/18:3(9Z,12Z,15Z)); TG(18:0/O-18:0/18:4(6Z,9Z,12Z,15Z)); TG(18:0/O-18:0/20:4(8Z,11Z,14Z,17Z)); TG(18:0/O-18:0/20:5(5Z,8Z,11Z,14Z,17Z)); TG(18:0/O-18:0/22:5(7Z,10Z,13Z,16Z,19Z)); TG(18:0/O-18:0/22:6(4Z,7Z,10Z,13Z,16Z,19Z)); TG(20:0/14:0/20:0); TG(20:0/14:0/22:0); TG(20:0/14:0/24:0); TG(20:0/14:0/14:1(9Z)); TG(20:0/14:0/16:1(9Z)); TG(20:0/14:0/18:1(11Z)); TG(20:0/14:0/18:1(9Z)); TG(20:0/14:0/20:1(11Z)); TG(20:0/14:0/20:3(5Z,8Z,11Z)); TG(20:0/14:0/22:1(13Z)); TG(20:0/14:0/24:1(15Z)); TG(20:0/14:0/18:2(9Z,12Z)); TG(20:0/14:0/18:3(6Z,9Z,12Z)); TG(20:0/14:0/20:2n6); TG(20:0/14:0/20:3n6); TG(20:0/14:0/20:4(5Z,8Z,11Z,14Z)); TG(20:0/14:0/22:2(13Z,16Z)); TG(20:0/14:0/22:4(7Z,10Z,13Z,16Z)); TG(20:0/14:0/22:5(4Z,7Z,10Z,13Z,16Z)); TG(20:0/14:0/18:3(9Z,12Z,15Z)); TG(20:0/14:0/18:4(6Z,9Z,12Z,15Z)); TG(20:0/14:0/20:4(8Z,11Z,14Z,17Z)); TG(20:0/14:0/20:5(5Z,8Z,11Z,14Z,17Z)); TG(20:0/14:0/22:5(7Z,10Z,13Z,16Z,19Z)); TG(20:0/14:0/22:6(4Z,7Z,10Z,13Z,16Z,19Z)); TG(20:0/14:0/O-18:0); TG(20:0/15:0/20:0); TG(20:0/15:0/22:0); TG(20:0/15:0/24:0); TG(20:0/15:0/14:1(9Z)); TG(20:0/15:0/16:1(9Z)); TG(20:0/15:0/18:1(11Z)); TG(20:0/15:0/18:1(9Z)); TG(20:0/15:0/20:1(11Z)); TG(20:0/15:0/20:3(5Z,8Z,11Z)); TG(20:0/15:0/22:1(13Z)); TG(20:0/15:0/24:1(15Z)); TG(20:0/15:0/18:2(9Z,12Z)); TG(20:0/15:0/18:3(6Z,9Z,12Z)); TG(20:0/15:0/20:2n6); TG(20:0/15:0/20:3n6); TG(20:0/15:0/20:4(5Z,8Z,11Z,14Z)); TG(20:0/15:0/22:2(13Z,16Z)); TG(20:0/15:0/22:4(7Z,10Z,13Z,16Z)); TG(20:0/15:0/22:5(4Z,7Z,10Z,13Z,16Z)); TG(20:0/15:0/18:3(9Z,12Z,15Z)); TG(20:0/15:0/18:4(6Z,9Z,12Z,15Z)); TG(20:0/15:0/20:4(8Z,11Z,14Z,17Z)); TG(20:0/15:0/20:5(5Z,8Z,11Z,14Z,17Z)); TG(20:0/15:0/22:5(7Z,10Z,13Z,16Z,19Z)); TG(20:0/15:0/22:6(4Z,7Z,10Z,13Z,16Z,19Z)); TG(20:0/15:0/O-18:0); TG(20:0/16:0/20:0); TG(20:0/16:0/22:0); TG(20:0/16:0/24:0); TG(20:0/16:0/14:1(9Z)); TG(20:0/16:0/16:1(9Z)); TG(20:0/16:0/18:1(11Z)); TG(20:0/16:0/18:1(9Z)); TG(20:0/16:0/20:1(11Z)); TG(20:0/16:0/20:3(5Z,8Z,11Z)); TG(20:0/16:0/22:1(13Z)); TG(20:0/16:0/24:1(15Z)); TG(20:0/16:0/18:2(9Z,12Z)); TG(20:0/16:0/18:3(6Z,9Z,12Z)); TG(20:0/16:0/20:2n6); TG(20:0/16:0/20:3n6); TG(20:0/16:0/20:4(5Z,8Z,11Z,14Z)); TG(20:0/16:0/22:2(13Z,16Z)); TG(20:0/16:0/22:4(7Z,10Z,13Z,16Z)); TG(20:0/16:0/22:5(4Z,7Z,10Z,13Z,16Z)); TG(20:0/16:0/18:3(9Z,12Z,15Z)); TG(20:0/16:0/18:4(6Z,9Z,12Z,15Z)); TG(20:0/16:0/20:4(8Z,11Z,14Z,17Z)); TG(20:0/16:0/20:5(5Z,8Z,11Z,14Z,17Z)); TG(20:0/16:0/22:5(7Z,10Z,13Z,16Z,19Z)); TG(20:0/16:0/22:6(4Z,7Z,10Z,13Z,16Z,19Z)); TG(20:0/16:0/O-18:0); TG(20:0/18:0/20:0); TG(20:0/18:0/22:0); TG(20:0/18:0/24:0); TG(20:0/18:0/14:1(9Z)); TG(20:0/18:0/16:1(9Z)); TG(20:0/18:0/18:1(11Z)); TG(20:0/18:0/18:1(9Z)); TG(20:0/18:0/20:1(11Z)); TG(20:0/18:0/20:3(5Z,8Z,11Z)); TG(20:0/18:0/22:1(13Z)); TG(20:0/18:0/24:1(15Z)); TG(20:0/18:0/18:2(9Z,12Z)); TG(20:0/18:0/18:3(6Z,9Z,12Z)); TG(20:0/18:0/20:2n6); TG(20:0/18:0/20:3n6); TG(20:0/18:0/20:4(5Z,8Z,11Z,14Z)); TG(20:0/18:0/22:2(13Z,16Z)); TG(20:0/18:0/22:4(7Z,10Z,13Z,16Z)); TG(20:0/18:0/22:5(4Z,7Z,10Z,13Z,16Z)); TG(20:0/18:0/18:3(9Z,12Z,15Z)); TG(20:0/18:0/18:4(6Z,9Z,12Z,15Z)); TG(20:0/18:0/20:4(8Z,11Z,14Z,17Z)); TG(20:0/18:0/20:5(5Z,8Z,11Z,14Z,17Z)); TG(20:0/18:0/22:5(7Z,10Z,13Z,16Z,19Z)); TG(20:0/18:0/22:6(4Z,7Z,10Z,13Z,16Z,19Z)); TG(20:0/18:0/O-18:0); TG(20:0/20:0/22:0); TG(20:0/20:0/24:0); TG(20:0/20:0/14:1(9Z)); TG(20:0/20:0/16:1(9Z)); TG(20:0/20:0/18:1(11Z)); TG(20:0/20:0/18:1(9Z)); TG(20:0/20:0/20:3(5Z,8Z,11Z)); TG(20:0/20:0/22:1(13Z)); TG(20:0/20:0/24:1(15Z)); TG(20:0/20:0/18:2(9Z,12Z)); TG(20:0/20:0/18:3(6Z,9Z,12Z)); TG(20:0/20:0/20:2n6); TG(20:0/20:0/20:3n6); TG(20:0/20:0/22:2(13Z,16Z)); TG(20:0/20:0/22:4(7Z,10Z,13Z,16Z)); TG(20:0/20:0/22:5(4Z,7Z,10Z,13Z,16Z)); TG(20:0/20:0/18:3(9Z,12Z,15Z)); TG(20:0/20:0/18:4(6Z,9Z,12Z,15Z)); TG(20:0/20:0/20:4(8Z,11Z,14Z,17Z)); TG(20:0/20:0/20:5(5Z,8Z,11Z,14Z,17Z)); TG(20:0/20:0/22:5(7Z,10Z,13Z,16Z,19Z)); TG(20:0/20:0/22:6(4Z,7Z,10Z,13Z,16Z,19Z)); TG(20:0/20:0/O-18:0); TG(20:0/22:0/20:0); TG(20:0/22:0/22:0); TG(20:0/22:0/24:0); TG(20:0/22:0/14:1(9Z)); TG(20:0/22:0/16:1(9Z)); TG(20:0/22:0/18:1(11Z)); TG(20:0/22:0/18:1(9Z)); TG(20:0/22:0/20:1(11Z)); TG(20:0/22:0/20:3(5Z,8Z,11Z)); TG(20:0/22:0/22:1(13Z)); TG(20:0/22:0/24:1(15Z)); TG(20:0/22:0/18:2(9Z,12Z)); TG(20:0/22:0/18:3(6Z,9Z,12Z)); TG(20:0/22:0/20:2n6); TG(20:0/22:0/20:3n6); TG(20:0/22:0/20:4(5Z,8Z,11Z,14Z)); TG(20:0/22:0/22:2(13Z,16Z)); TG(20:0/22:0/22:4(7Z,10Z,13Z,16Z)); TG(20:0/22:0/22:5(4Z,7Z,10Z,13Z,16Z)); TG(20:0/22:0/18:3(9Z,12Z,15Z)); TG(20:0/22:0/18:4(6Z,9Z,12Z,15Z)); TG(20:0/22:0/20:4(8Z,11Z,14Z,17Z)); TG(20:0/22:0/20:5(5Z,8Z,11Z,14Z,17Z)); TG(20:0/22:0/22:5(7Z,10Z,13Z,16Z,19Z)); TG(20:0/22:0/22:6(4Z,7Z,10Z,13Z,16Z,19Z)); TG(20:0/22:0/O-18:0); TG(20:0/24:0/20:0); TG(20:0/24:0/22:0); TG(20:0/24:0/24:0); TG(20:0/24:0/14:1(9Z)); TG(20:0/24:0/16:1(9Z)); TG(20:0/24:0/18:1(11Z)); TG(20:0/24:0/18:1(9Z)); TG(20:0/24:0/20:1(11Z)); TG(20:0/24:0/20:3(5Z,8Z,11Z)); TG(20:0/24:0/22:1(13Z)); TG(20:0/24:0/24:1(15Z)); TG(20:0/24:0/18:2(9Z,12Z)); TG(20:0/24:0/18:3(6Z,9Z,12Z)); TG(20:0/24:0/20:2n6); TG(20:0/24:0/20:3n6); TG(20:0/24:0/20:4(5Z,8Z,11Z,14Z)); TG(20:0/24:0/22:2(13Z,16Z)); TG(20:0/24:0/22:4(7Z,10Z,13Z,16Z)); TG(20:0/24:0/22:5(4Z,7Z,10Z,13Z,16Z)); TG(20:0/24:0/18:3(9Z,12Z,15Z)); TG(20:0/24:0/18:4(6Z,9Z,12Z,15Z)); TG(20:0/24:0/20:4(8Z,11Z,14Z,17Z)); TG(20:0/24:0/20:5(5Z,8Z,11Z,14Z,17Z)); TG(20:0/24:0/22:5(7Z,10Z,13Z,16Z,19Z)); TG(20:0/24:0/22:6(4Z,7Z,10Z,13Z,16Z,19Z)); TG(20:0/24:0/O-18:0); TG(20:0/14:1(9Z)/20:0); TG(20:0/14:1(9Z)/22:0); TG(20:0/14:1(9Z)/24:0); TG(20:0/14:1(9Z)/14:1(9Z)); TG(20:0/14:1(9Z)/16:1(9Z)); TG(20:0/14:1(9Z)/18:1(11Z)); TG(20:0/14:1(9Z)/18:1(9Z)); TG(20:0/14:1(9Z)/20:1(11Z)); TG(20:0/14:1(9Z)/20:3(5Z,8Z,11Z)); TG(20:0/14:1(9Z)/22:1(13Z)); TG(20:0/14:1(9Z)/24:1(15Z)); TG(20:0/14:1(9Z)/18:2(9Z,12Z)); TG(20:0/14:1(9Z)/18:3(6Z,9Z,12Z)); TG(20:0/14:1(9Z)/20:2n6); TG(20:0/14:1(9Z)/20:3n6); TG(20:0/14:1(9Z)/20:4(5Z,8Z,11Z,14Z)); TG(20:0/14:1(9Z)/22:2(13Z,16Z)); TG(20:0/14:1(9Z)/22:4(7Z,10Z,13Z,16Z)); TG(20:0/14:1(9Z)/22:5(4Z,7Z,10Z,13Z,16Z)); TG(20:0/14:1(9Z)/18:3(9Z,12Z,15Z)); TG(20:0/14:1(9Z)/18:4(6Z,9Z,12Z,15Z)); TG(20:0/14:1(9Z)/20:4(8Z,11Z,14Z,17Z)); TG(20:0/14:1(9Z)/20:5(5Z,8Z,11Z,14Z,17Z)); TG(20:0/14:1(9Z)/22:5(7Z,10Z,13Z,16Z,19Z)); TG(20:0/14:1(9Z)/22:6(4Z,7Z,10Z,13Z,16Z,19Z)); TG(20:0/14:1(9Z)/O-18:0); TG(20:0/16:1(9Z)/20:0); TG(20:0/16:1(9Z)/22:0); TG(20:0/16:1(9Z)/24:0); TG(20:0/16:1(9Z)/14:1(9Z)); TG(20:0/16:1(9Z)/16:1(9Z)); TG(20:0/16:1(9Z)/18:1(11Z)); TG(20:0/16:1(9Z)/18:1(9Z)); TG(20:0/16:1(9Z)/20:1(11Z)); TG(20:0/16:1(9Z)/20:3(5Z,8Z,11Z)); TG(20:0/16:1(9Z)/22:1(13Z)); TG(20:0/16:1(9Z)/24:1(15Z)); TG(20:0/16:1(9Z)/18:2(9Z,12Z)); TG(20:0/16:1(9Z)/18:3(6Z,9Z,12Z)); TG(20:0/16:1(9Z)/20:2n6); TG(20:0/16:1(9Z)/20:3n6); TG(20:0/16:1(9Z)/20:4(5Z,8Z,11Z,14Z)); TG(20:0/16:1(9Z)/22:2(13Z,16Z)); TG(20:0/16:1(9Z)/22:4(7Z,10Z,13Z,16Z)); TG(20:0/16:1(9Z)/22:5(4Z,7Z,10Z,13Z,16Z)); TG(20:0/16:1(9Z)/18:3(9Z,12Z,15Z)); TG(20:0/16:1(9Z)/18:4(6Z,9Z,12Z,15Z)); TG(20:0/16:1(9Z)/20:4(8Z,11Z,14Z,17Z)); TG(20:0/16:1(9Z)/20:5(5Z,8Z,11Z,14Z,17Z)); TG(20:0/16:1(9Z)/22:5(7Z,10Z,13Z,16Z,19Z)); TG(20:0/16:1(9Z)/22:6(4Z,7Z,10Z,13Z,16Z,19Z)); TG(20:0/16:1(9Z)/O-18:0); TG(20:0/18:1(11Z)/20:0); TG(20:0/18:1(11Z)/22:0); TG(20:0/18:1(11Z)/24:0); TG(20:0/18:1(11Z)/14:1(9Z)); TG(20:0/18:1(11Z)/16:1(9Z)); TG(20:0/18:1(11Z)/18:1(11Z)); TG(20:0/18:1(11Z)/18:1(9Z)); TG(20:0/18:1(11Z)/20:1(11Z)); TG(20:0/18:1(11Z)/20:3(5Z,8Z,11Z)); TG(20:0/18:1(11Z)/22:1(13Z)); TG(20:0/18:1(11Z)/24:1(15Z)); TG(20:0/18:1(11Z)/18:2(9Z,12Z)); TG(20:0/18:1(11Z)/18:3(6Z,9Z,12Z)); TG(20:0/18:1(11Z)/20:2n6); TG(20:0/18:1(11Z)/20:3n6); TG(20:0/18:1(11Z)/20:4(5Z,8Z,11Z,14Z)); TG(20:0/18:1(11Z)/22:2(13Z,16Z)); TG(20:0/18:1(11Z)/22:4(7Z,10Z,13Z,16Z)); TG(20:0/18:1(11Z)/22:5(4Z,7Z,10Z,13Z,16Z)); TG(20:0/18:1(11Z)/18:3(9Z,12Z,15Z)); TG(20:0/18:1(11Z)/18:4(6Z,9Z,12Z,15Z)); TG(20:0/18:1(11Z)/20:4(8Z,11Z,14Z,17Z)); TG(20:0/18:1(11Z)/20:5(5Z,8Z,11Z,14Z,17Z)); TG(20:0/18:1(11Z)/22:5(7Z,10Z,13Z,16Z,19Z)); TG(20:0/18:1(11Z)/22:6(4Z,7Z,10Z,13Z,16Z,19Z)); TG(20:0/18:1(11Z)/O-18:0); TG(20:0/18:1(9Z)/20:0); TG(20:0/18:1(9Z)/22:0); TG(20:0/18:1(9Z)/24:0); TG(20:0/18:1(9Z)/14:1(9Z)); TG(20:0/18:1(9Z)/16:1(9Z)); TG(20:0/18:1(9Z)/18:1(11Z)); TG(20:0/18:1(9Z)/18:1(9Z)); TG(20:0/18:1(9Z)/20:1(11Z))